One subsystem of 1235835.0 (lanl/friendlyNets), a genome-scale metabolic model of Anaerotruncus sp. G3(2012): 5 reactions and 6 genes.
The model file names no subsystems; reactions are grouped by the subsystem or pathway that their identifiers have in BiGG, VMH, KEGG or MetaCyc, so a group may be only a fragment of its pathway.

- H2O + Acetyl-CoA + 3-Methyl-2-oxobutanoate -> 2-Isopropylmalate + CoA + H+ in the cytosol. acetyl-CoA:3-methyl-2-oxobutanoate C-acetyltransferase (thioester-hydrolysing, carboxymethyl-forming) (EC 2.3.3.13, 4.1.3.12), encoded by EOS61625.1 or EOS61586.1.
- 2,3-Dihydroxy-3-methylvalerate -> H2O + 3MOP in the cytosol. (R)-2,3-Dihydroxy-3-methylpentanoate hydro-lyase (EC 4.2.1.9), encoded by EOS58654.1.
- H2O + Pyruvate + Acetyl-CoA -> D-Citramalate + CoA + H+ in the cytosol. rxn05109 (EC 2.3.1.182), encoded by EOS65076.1.
- 2-Oxobutyrate + Pyruvate + H+ -> 2-Aceto-2-hydroxybutanoate + CO2 in the cytosol. pyruvate:2-oxobutanoate acetaldehydetransferase (decarboxylating) (EC 2.2.1.6), encoded by EOS63169.1 or EOS63170.1.
- 2-isopropyl-3-oxosuccinate + H+ -> CO2 + 4MOP in the cytosol. 2-Oxo-4-methyl-3-carboxypentanoate decarboxylation, no gene assigned.

Subsystem: Valine, leucine and isoleucine biosynthesis